Pentose and glucuronate interconversions in Staphylococcus aureus 930918 3
Subsystem of AGORA2 Staphylococcus aureus 930918 3, a genome-scale metabolic model of Staphylococcus aureus 930918 3, version 2.01. It holds 3 reactions and 3 genes.

- L-arabinitol + NADP+ <-> L-arabinose + H+ + NADPH in the cytosol. L-arabinitol:NADP oxidoreductase (EC 1.1.1.21), encoded by SA930_RS13860 or SA930_RS10420.
- L-Ribulose 5-phosphate <-> L-Xylulose 5-phosphate in the cytosol. L-ribulose-5-phosphate 3-epimerase (EC 5.1.3.22, 5.-.-.-), encoded by 452948.4.885_38.peg.
- H2O + 2 NAD+ + UDPglucose <-> 3 H+ + 2 NADH + UDP-D-glucuronate in the cytosol. UDPglucoseNAD+ oxidoreductase (EC 1.1.1.22), no gene assigned.